Galactose metabolism in Streptococcus equinus AG46
Subsystem of EMBL GEMs Streptococcus equinus AG46, a genome-scale metabolic model of Streptococcus equinus AG46. It holds 6 reactions and 5 genes.
The model file names no subsystems; reactions are grouped by the subsystem or pathway that their identifiers have in BiGG, VMH, KEGG or MetaCyc, so a group may be only a fragment of its pathway.

1. 6-phospho-beta-galactosidase
   H2O + Lactose-6-phosphate => D-Glucose + D-Galactose 6-phosphate  (cytosol)
   Genes: WP_033151818.1

2. Galactose-6-phosphate isomerase
   D-Galactose 6-phosphate <=> D-Tagatose 6-phosphate  (cytosol)
   Genes: WP_021141562.1 and lacA [WP_039697713_1]

3. Galactose 1 phosphate uridylyltransferase, EC 2.7.7.64
   Alpha-D-Galactose 1-phosphate + H+ + UTP <=> Diphosphate + UDPgalactose  (cytosol)
   Genes: WP_045798247.1

4. Raffinose galactohydrolase, EC 3.2.1.22
   H2O + Raffinose => D-Galactose + Sucrose  (cytosol)
   Genes: WP_045798268.1

5. Beta-glucuronidase (tryptophanyl)
   H2O + Tryptophanyl-beta-D-glucuronide => D-Glucuronate + H+ + L-Tryptophan  (cytosol)

6. Glucuronosyltransferase (tryptophanyl)
   L-Tryptophan + UDP-D-glucuronate <=> UDP + Tryptophanyl-beta-D-glucuronide  (cytosol)